One subsystem of 16bestgem Ectocarpus sp6 SP, a genome-scale metabolic model of Ectocarpus: 7 reactions and 26 genes.

- 15-dehydro-prostaglandin E2 + NAD(P)H + H+ => 13,14-dihydro-15-dehydro-prostaglandin E2 + NAD(P)+ in the cytosol. (5Z)-(15S)-11alpha-hydroxy-9,15-dioxoprostanoate:NAD+, encoded by Ecto_sp6_S_contig62_15118_1.
- a reduced two electron carrier + arachidonate + 2 dioxygen => prostaglandin H2 + H2O + an oxidized electron carrier in the cytosol. prostaglandin-endoperoxide synthase, encoded by Ecto_sp6_S_contig1_231_1.
- prostaglandin H2 => prostaglandin D2 in the cytosol. (5Z,13E)-(15S)-9alpha,11alpha-Epidioxy-15-hydroxyprosta-5,13-, encoded by (Ecto_sp6_S_contig52_13739_1 and Ecto_sp6_S_contig30_9187_1) or (Ecto_sp6_S_contig166_4724_1 and Ecto_sp6_S_contig166_4726_1 and Ecto_sp6_S_contig166_4716_1 and Ecto_sp6_S_contig102_828_1 and Ecto_sp6_S_contig166_4725_1 and Ecto_sp6_S_contig332_10071_1 and Ecto_sp6_S_contig166_4717_1 and Ecto_sp6_S_contig166_4722_1 and Ecto_sp6_S_contig332_10069_1) or (Ecto_sp6_S_contig16_4533_1) or (Ecto_sp6_S_contig92_18392_1) or (Ecto_sp6_S_contig166_4726_1 and Ecto_sp6_S_contig102_828_1 and Ecto_sp6_S_contig166_4716_1 and Ecto_sp6_S_contig166_4725_1 and Ecto_sp6_S_contig166_4717_1 and Ecto_sp6_S_contig332_10069_1) or (Ecto_sp6_S_contig166_4722_1 and Ecto_sp6_S_contig332_10071_1) or (Ecto_sp6_S_contig166_4724_1) or (Ecto_sp6_S_contig52_13739_1) or (Ecto_sp6_S_contig30_9187_1) or (Ecto_sp6_S_contig166_4716_1) or (Ecto_sp6_S_contig166_4724_1 and Ecto_sp6_S_contig92_18392_1 and Ecto_sp6_S_contig30_9187_1 and Ecto_sp6_S_contig166_4726_1 and Ecto_sp6_S_contig166_4716_1 and Ecto_sp6_S_contig102_828_1 and Ecto_sp6_S_contig16_4533_1 and Ecto_sp6_S_contig166_4725_1 and Ecto_sp6_S_contig332_10071_1 and Ecto_sp6_S_contig166_4717_1 and Ecto_sp6_S_contig166_4722_1 and Ecto_sp6_S_contig52_13739_1 and Ecto_sp6_S_contig332_10069_1) or (Ecto_sp6_S_contig166_4726_1 and Ecto_sp6_S_contig102_828_1 and Ecto_sp6_S_contig166_4725_1 and Ecto_sp6_S_contig166_4717_1 and Ecto_sp6_S_contig332_10069_1) or (Ecto_sp6_S_contig166_4726_1 and Ecto_sp6_S_contig102_828_1 and Ecto_sp6_S_contig166_4725_1 and Ecto_sp6_S_contig332_10069_1) or (Ecto_sp6_S_contig166_4717_1) or (Ecto_sp6_S_contig42_12032_1).
- prostaglandin H2 => prostaglandin E2 in the cytosol. (5Z,13E)-(15S)-9alpha,11alpha-Epidioxy-15-hydroxyprosta-5,13-, encoded by (Ecto_sp6_S_contig38_10962_1) or (Ecto_sp6_S_contig24_7466_1) or (Ecto_sp6_S_contig25_7775_1).
- NADPH + prostaglandin E2 + H+ => prostaglandin F2α + NADP+ in the cytosol. (5Z,13E)-(15S)-9alpha,11alpha,15-trihydroxyprosta-5,13-, encoded by (Ecto_sp6_S_contig24_7396_1 and Ecto_sp6_S_contig24_7397_1) or (Ecto_sp6_S_contig51_13584_1) or (Ecto_sp6_S_contig24_7397_1) or (Ecto_sp6_S_contig24_7396_1).
- prostaglandin H2 => prostaglandin I2 in the cytosol. (5Z,13E)-(15S)-9alpha,11alpha-Epidioxy-15-hydroxyprosta-5,13-, encoded by Ecto_sp6_S_contig53_13817_1 and Ecto_sp6_S_contig53_13818_1 and Ecto_sp6_S_contig251_7818_1.
- a reduced thioredoxin + prostaglandin H2 => an oxidized thioredoxin + prostaglandin F2α in the cytosol. prostamide F synthase, encoded by Ecto_sp6_S_contig68_15693_1.

Genes: Ecto_sp6_S_contig62_15118_1, Ecto_sp6_S_contig52_13739_1, Ecto_sp6_S_contig30_9187_1, Ecto_sp6_S_contig166_4724_1, Ecto_sp6_S_contig166_4726_1, Ecto_sp6_S_contig166_4716_1, Ecto_sp6_S_contig102_828_1, Ecto_sp6_S_contig166_4725_1, Ecto_sp6_S_contig332_10071_1, Ecto_sp6_S_contig166_4717_1, Ecto_sp6_S_contig166_4722_1, Ecto_sp6_S_contig332_10069_1, Ecto_sp6_S_contig16_4533_1, Ecto_sp6_S_contig92_18392_1, Ecto_sp6_S_contig42_12032_1, Ecto_sp6_S_contig38_10962_1, Ecto_sp6_S_contig24_7466_1, Ecto_sp6_S_contig25_7775_1, Ecto_sp6_S_contig24_7396_1, Ecto_sp6_S_contig24_7397_1, Ecto_sp6_S_contig51_13584_1, Ecto_sp6_S_contig1_231_1, Ecto_sp6_S_contig53_13817_1, Ecto_sp6_S_contig53_13818_1, Ecto_sp6_S_contig251_7818_1, Ecto_sp6_S_contig68_15693_1

Subsystem: C20 prostanoid biosynthesis